Tyrosine metabolism in Capnocytophaga canimorsus
Subsystem of 28188.12 (emmamglass/ProbioticsAndWomensHealth), a genome-scale metabolic model of Capnocytophaga canimorsus. It holds 4 reactions and 3 genes.
The model file names no subsystems; reactions are grouped by the subsystem or pathway that their identifiers have in BiGG, VMH, KEGG or MetaCyc, so a group may be only a fragment of its pathway.
Identifiers like sdj:NCTC13534_04674 are KEGG genes, often of other species, which seem to stand in for this genome's matching genes.

1. 3-Fumarylpyruvate Fumarylhydrolase (rxn00801_c), EC 3.7.1.-, 3.7.1.20, 3.7.1.5
   3-Fumarylpyruvate + H2O -> Fumarate + Pyruvate + H+  (cytosol)
   Genes: sdj:NCTC13534_04674

2. 3,4-Dihydroxy-L-Phenylalanine:Oxygen 4,5-Oxidoreductase (Recyclizing) (rxn01494_c), EC 1.13.11.-, 1.13.11.29
   L-Dopa + O2 -> 4-(L-Alanin-3-yl)-2-hydroxy-cis,cis-muconate 6-semialdehyde + H+  (cytosol)
   Genes: mtv:RVBD_0781

3. 4-Fumarylacetoacetate fumarylhydrola (rxn38106_c), EC 3.7.1.2
   Fumarylacetoacetate + H2O -> H+ + Fumarate + Acetoacetate  (cytosol)
   Genes: ccm:Ccan_14890

4. 4-Hydroxyphenylpyruvate:oxygen oxidoreductase (decarboxylating) (rxn00033_c), EC 1.2.3.13
   2 p-hydroxyphenylpyruvate + O2 -> 2 4-Hydroxyphenylacetate + 2 CO2  (cytosol)